Path2Models BMID000000140858: Porphyrin and chlorophyll metabolism
Organism: Schizosaccharomyces pombe (strain 972 / ATCC 24843)
19 reactions and 17 genes.
The model assigns no subsystems; reactions are grouped by the KEGG pathway of their KEGG reaction, so a group may be only a fragment of its pathway. Arrows are two-way because the pipeline did not curate directions.

reaction | equation | compartment | EC | gene rule | PMID
succinyl-CoA:glycine C-succinyltransferase (decarboxylating) | H(+) + glycine + succinyl-CoA(5-) <-> CoA + CO(2) + 5-aminolevulinate | intracellular | 2.3.1.37 | hem1 [SPAC2F3_09] | -
5-aminolevulinate hydro-lyase (adding 5-aminolevulinate and cyclizing; porphobilinogen-forming) | H(+) + 2 H2O + porphobilinogen(1-) <-> 2 5-aminolevulinate | intracellular | 4.2.1.24 | hem2 [SPAC1805_06c] | -
(S)-4-Amino-5-oxopentanoate 4,5-aminomutase | 5-aminolevulinate <-> (S)-4-amino-5-oxopentanoic acid zwitterion | intracellular | 5.4.3.8 | SPOM_SPCC417.11C [SPCC417_11c] | -
Coproporphyrinogen:oxygen oxidoreductase(decarboxylating) | 2 H(+) + dioxygen + coproporphyrinogen III(4-) <-> 2 CO(2) + 2 H2O + protoporphyrinogen(2-) | intracellular | 1.3.3.3 | hem13 [SPAC222_11] | -
Uroporphyrinogen-III carboxy-lyase | 4 H(+) + uroporphyrinogen III(8-) <-> 4 CO(2) + coproporphyrinogen III(4-) | intracellular | 4.1.1.37 | hem12 [SPCC4B3_05c] | -
Uroporphyrinogen I carboxy-lyase | 4 H(+) + uroporphyrinogen I <-> 4 CO(2) + coproporphyrinogen I | intracellular | 4.1.1.37 | hem12 [SPCC4B3_05c] | -
coproporphyrinogen-III:S-adenosyl-L-methionine oxidoreductase(decarboxylating) | 2 CO(2) + 2 5'-deoxyadenosine + protoporphyrinogen(2-) + 2 L-methionine zwitterion <-> 2 S-adenosyl-L-methionine + coproporphyrinogen III(4-) | intracellular | 1.3.99.22 | hem13 [SPAC222_11] | -
S-adenosyl-L-methionine:uroporphyrin-III C-methyltransferase | H(+) + 2 S-adenosyl-L-homocysteine + dihydrosirohydrochlorin <-> 2 S-adenosyl-L-methionine + uroporphyrinogen III(8-) | intracellular | 2.1.1.107 | met1 [SPCC1739_06c] | -
Hydroxymethylbilane hydro-lyase(cyclizing) | H2O + uroporphyrinogen III(8-) <-> preuroporphyrinogen(8-) | intracellular | 4.2.1.75 | hem4 [SPAC31G5_08] | -
porphobilinogen:(4-[2-carboxyethyl]-3-[carboxymethyl]pyrrol-2-yl)methyltransferase (hydrolysing) | H2O + 4 porphobilinogen(1-) <-> 4 NH4(+) + preuroporphyrinogen(8-) | intracellular | 2.5.1.61, 4.2.1.24, 4.3.1.8 | hem3 [SPAC24B11_13] | -
protoporphyrinogen-IX:oxygen oxidoreductase | 3 hydrogen peroxide + Protoporphyrin <-> protoporphyrinogen(2-) + 3 dioxygen | intracellular | 1.3.3.4 | hem14 [SPAC1F5_07c] | -
protoporphyrinogen IX:menaquinone oxidoreductase | Protoporphyrin + 3 Menaquinol <-> protoporphyrinogen(2-) + 3 Menaquinone | intracellular | 1.3.5.3 | hem14 [SPAC1F5_07c] | -
Cytochrome c apocytochrome-c-lyase | holocytochrome c <-> heme b + Apocytochrome c | intracellular | 4.4.1.17 | cyt2 [SPAC24C9_02c] or cyc3 [SPBC26H8_12] | -
protoheme IX farnesyltransferase | H2O + heme b + Farnesyl diphosphate <-> diphosphate(3-) + ferroheme o | intracellular | 2.5.1.- | cox10 [SPBC365_02c] | -
R07412 | ferroheme o <-> heme a | intracellular | - | etp1 [SPAC22E12_10c] | -
L-glutamate:tRNA(Glu) ligase (AMP-forming) | ATP + L-glutamate + tRNA(Glu) <-> diphosphate(3-) + AMP + L-glutamyl-tRNA(Glu) | intracellular | 6.1.1.17, 6.1.1.24 | gus1 [SPAC17A5_15c] or mse1 [SPAPB1A10_11c] | -
protoheme ferro-lyase (protoporphyrin-forming) | 2 H(+) + heme b <-> Fe(2+) + Protoporphyrin | intracellular | 4.99.1.1 | hem15 [SPCC320_09] | -
S-Adenosyl-L-methionine:uroporphyrin-III C-methyltransferase | H(+) + 2 H(+) + siroheme <-> Fe(2+) + sirohydrochlorin | intracellular | 4.99.1.4 | met8 [SPAC4D7_06c] | -
S-Adenosyl-L-methionine:uroporphyrin-III C-methyltransferase | H(+) + NADH(2-) + sirohydrochlorin <-> NAD(+) + dihydrosirohydrochlorin | intracellular | 1.3.1.76, 2.1.1.107 | met8 [SPAC4D7_06c] | -

Genes: hem1, hem13, cyt2, cyc3, cox10, hem15, hem14, hem12, hem4, met1, hem3, hem2, SPOM_SPCC417.11C, gus1, mse1, met8, etp1